Lreu_LR9 (Lactobacillus_reuteri_MM41A_GEM): Cell Envelope Biosynthesis
Organism: Limosilactobacillus reuteri
88 reactions and 41 genes.
The model file names no subsystems; reactions are grouped by the subsystem or pathway that their identifiers have in BiGG, VMH, KEGG or MetaCyc, so a group may be only a fragment of its pathway.

- 3-oxo-cis-dodec-5-enoyl-[acyl-carrier protein] + H+ + NADPH -> (R)-3-hydroxy-cis-dodec-5-enoyl-[acyl-carrier protein] + NADP+ in the cytosol. 3-oxoacyl-[acyl-carrier-protein] reductase (n-C12:1) (EC 1.1.1.100), encoded by DKZ35_09050.
- (R)-3-hydroxy-cis-dodec-5-enoyl-[acyl-carrier protein] -> H2O + Trans-3-cis-5-dodecenoyl-[acyl-carrier protein] in the cytosol. 3-hydroxyacyl-[acyl-carrier-protein] dehydratase (n-C12:1) (EC 4.2.1.61), encoded by b0954_missing or DKZ35_09065.
- H+ + NADH + Trans-3-cis-5-dodecenoyl-[acyl-carrier protein] -> Cis-dodec-5-enoyl-[acyl-carrier protein] (n-C12:1) + NAD+ in the cytosol. Enoyl-[acyl-carrier-protein] reductase (NADH) (n-C12:1) (EC 1.3.1.9), encoded by DKZ35_09085.
- H+ + NADPH + Trans-3-cis-5-dodecenoyl-[acyl-carrier protein] -> Cis-dodec-5-enoyl-[acyl-carrier protein] (n-C12:1) + NADP+ in the cytosol. Enoyl-[acyl-carrier-protein] reductase (NADPH) (n-C12:1) (EC 1.3.1.10), encoded by DKZ35_09085.
- 3-oxo-cis-myristol-7-eoyl-[acyl-carrier protein] + H+ + NADPH -> (R)-3-hydroxy-cis-myristol-7-eoyl-[acyl-carrier protein] + NADP+ in the cytosol. 3-oxoacyl-[acyl-carrier-protein] reductase (n-C14:1) (EC 1.1.1.100), encoded by DKZ35_09050.
- (R)-3-hydroxy-cis-myristol-7-eoyl-[acyl-carrier protein] -> H2O + Trans-3-cis-7-myristoleoyl-[acyl-carrier protein] in the cytosol. 3-hydroxyacyl-[acyl-carrier-protein] dehydratase (n-C14:1) (EC 4.2.1.61), encoded by b0954_missing or DKZ35_09065.
- H+ + NADH + Trans-3-cis-7-myristoleoyl-[acyl-carrier protein] -> NAD+ + Cis-tetradec-7-enoyl-[acyl-carrier protein] (n-C14:1) in the cytosol. Enoyl-[acyl-carrier-protein] reductase (NADH) (n-C14:1) (EC 1.3.1.9), encoded by DKZ35_09085.
- H2O + Cis-tetradec-7-enoyl-[acyl-carrier protein] (n-C14:1) <-> Acyl carrier protein + H+ + tetradecenoate (n-C14:1) in the cytosol. fatty-acyl-ACP hydrolase (EC 3.1.2.14), encoded by DKZ35_01705.
- Dodecanoyl-ACP (n-C12:0ACP) + H2O <-> Acyl carrier protein + Dodecanoate + H+ in the cytosol. fatty-acyl-ACP hydrolase (EC 3.1.2.21), encoded by DKZ35_01705.
- H2O + Myristoyl-ACP (n-C14:0ACP) <-> Acyl carrier protein + H+ + tetradecanoate in the cytosol. fatty-acyl-ACP hydrolase (EC 3.1.2.14), encoded by DKZ35_01705.
- H2O + Palmitoyl-ACP (n-C16:0ACP) <-> Acyl carrier protein + H+ + Hexadecanoate (n-C16:0) in the cytosol. fatty-acyl-ACP hydrolase (EC 3.1.2.14), encoded by DKZ35_01705.
- H2O + Hexadecanoyl acyl carrier protein <-> Acyl carrier protein + H+ + hexadecenoate (n-C16:1) in the cytosol. fatty-acyl-ACP hydrolase (EC 3.1.2.14), encoded by DKZ35_01705.
- H+ + NADPH + Trans-3-cis-7-myristoleoyl-[acyl-carrier protein] -> NADP+ + Cis-tetradec-7-enoyl-[acyl-carrier protein] (n-C14:1) in the cytosol. Enoyl-[acyl-carrier-protein] reductase (NADPH) (n-C14:1) (EC 1.3.1.10), encoded by DKZ35_09085.
- 3-oxo-cis-palm-9-eoyl-[acyl-carrier protein] + H+ + NADPH -> (R)-3-hydroxy-cis-palm-9-eoyl-[acyl-carrier protein] + NADP+ in the cytosol. 3-oxoacyl-[acyl-carrier-protein] reductase (n-C16:1) (EC 1.1.1.100), encoded by DKZ35_09050.
- (R)-3-hydroxy-cis-palm-9-eoyl-[acyl-carrier protein] -> H2O + Trans-3-cis-9-palmitoleoyl-[acyl-carrier protein] in the cytosol. 3-hydroxyacyl-[acyl-carrier-protein] dehydratase (n-C16:1) (EC 4.2.1.61), encoded by b0954_missing or DKZ35_09065.
- H+ + NADH + Trans-3-cis-9-palmitoleoyl-[acyl-carrier protein] -> Hexadecanoyl acyl carrier protein + NAD+ in the cytosol. Enoyl-[acyl-carrier-protein] reductase (NADH) (n-C16:1) (EC 1.3.1.9), encoded by DKZ35_09085.
- H+ + Hexadecanoyl acyl carrier protein + Malonyl acyl carrier protein -> 3-oxo-cis-vacc-11-enoyl-[acyl-carrier protein] + Acyl carrier protein + CO2 in the cytosol. 3-oxoacyl-[acyl-carrier-protein] synthase (n-C18:1) (EC 2.3.1.179), encoded by DKZ35_09055.
- 3-oxo-cis-vacc-11-enoyl-[acyl-carrier protein] + H+ + NADPH -> (R)-3-hydroxy-cis-vacc-11-enoyl-[acyl-carrier protein] + NADP+ in the cytosol. 3-oxoacyl-[acyl-carrier-protein] reductase (n-C18:1) (EC 1.1.1.100), encoded by DKZ35_09050.
- (R)-3-hydroxy-cis-vacc-11-enoyl-[acyl-carrier protein] -> H2O + Trans-3-cis-11-vacceoyl-[acyl-carrier protein] in the cytosol. 3-hydroxyacyl-[acyl-carrier-protein] dehydratase (n-C18:1) (EC 4.2.1.61), encoded by b0954_missing or DKZ35_09065.
- H+ + NADH + Trans-3-cis-11-vacceoyl-[acyl-carrier protein] -> NAD+ + Cis Octadec 2 enoyl acyl carrier protein in the cytosol. Enoyl-[acyl-carrier-protein] reductase (NADH) (n-C18:1) (EC 1.3.1.9), encoded by DKZ35_09085.
- H+ + NADPH + Trans-3-cis-11-vacceoyl-[acyl-carrier protein] -> NADP+ + Cis Octadec 2 enoyl acyl carrier protein in the cytosol. Enoyl-[acyl-carrier-protein] reductase (NADPH) (n-C18:1) (EC 1.3.1.10), encoded by DKZ35_09085.
- H+ + NADPH + Trans-3-cis-9-palmitoleoyl-[acyl-carrier protein] -> Hexadecanoyl acyl carrier protein + NADP+ in the cytosol. Enoyl-[acyl-carrier-protein] reductase (NADPH) (n-C16:1) (EC 1.3.1.10), encoded by DKZ35_09085.
- Acetoacetyl acyl carrier protein + H+ + NADPH <-> (3R)-3-Hydroxyacyl-[acyl-carrier protein] + NADP+ in the cytosol. 3-oxoacyl-[acyl-carrier-protein] reductase (n-C4:0) (EC 1.1.1.100), encoded by DKZ35_09050.
- (3R)-3-Hydroxyacyl-[acyl-carrier protein] -> But 2 enoyl acyl carrier protein + H2O in the cytosol. 3-hydroxyacyl-[acyl-carrier-protein] dehydratase (n-C4:0) (EC 4.2.1.58), encoded by b0954_missing or DKZ35_09065.
- But 2 enoyl acyl carrier protein + H+ + NADH -> Butyryl acyl carrier protein + NAD+ in the cytosol. Enoyl-[acyl-carrier-protein] reductase (NADH) (n-C4:0) (EC 2.3.1.-), encoded by DKZ35_09085.
- Butyryl acyl carrier protein + H+ + Malonyl acyl carrier protein -> 3-Oxohexanoyl-[acyl-carrier protein] + Acyl carrier protein + CO2 in the cytosol. 3-oxoacyl-[acyl-carrier-protein] synthase (n-C6:0) (EC 2.3.1.86), encoded by DKZ35_09055 or b2323_missing.
- 3-Oxohexanoyl-[acyl-carrier protein] + H+ + NADPH <-> (R)-3-Hydroxyhexanoyl-[acyl-carrier protein] + NADP+ in the cytosol. 3-oxoacyl-[acyl-carrier-protein] reductase (n-C6:0) (EC 1.1.1.100, 2.3.1.-, 2.3.1.85, 2.3.1.86), encoded by DKZ35_09050.
- (R)-3-Hydroxyhexanoyl-[acyl-carrier protein] -> H2O + Trans-Hex-2-enoyl-[acyl-carrier protein] in the cytosol. 3-hydroxyacyl-[acyl-carrier-protein] dehydratase (n-C6:0) (EC 2.3.1.-, 2.3.1.85, 2.3.1.86, 4.2.1.58, 4.2.1.59), encoded by b0954_missing or DKZ35_09065.
- H+ + NADH + Trans-Hex-2-enoyl-[acyl-carrier protein] -> Hexanoyl acyl carrier protein + NAD+ in the cytosol. Enoyl-[acyl-carrier-protein] reductase (NADH) (n-C6:0) (EC 2.3.1.-), encoded by DKZ35_09085.
- H+ + Hexanoyl acyl carrier protein + Malonyl acyl carrier protein -> 3-Oxooctanoyl-[acyl-carrier protein] + Acyl carrier protein + CO2 in the cytosol. 3-oxoacyl-[acyl-carrier-protein] synthase (n-C8:0) (EC 2.3.1.86), encoded by b2323_missing or DKZ35_09055.
- 3-Oxooctanoyl-[acyl-carrier protein] + H+ + NADPH <-> (R)-3-Hydroxyoctanoyl-[acyl-carrier protein] + NADP+ in the cytosol. 3-oxoacyl-[acyl-carrier-protein] reductase (n-C8:0) (EC 1.1.1.100, 2.3.1.-, 2.3.1.85, 2.3.1.86), encoded by DKZ35_09050.
- (R)-3-Hydroxyoctanoyl-[acyl-carrier protein] -> H2O + Trans-Oct-2-enoyl-[acyl-carrier protein] in the cytosol. 3-hydroxyacyl-[acyl-carrier-protein] dehydratase (n-C8:0) (EC 2.3.1.-, 2.3.1.85, 2.3.1.86, 4.2.1.58, 4.2.1.59, 4.2.1.61), encoded by b0954_missing or DKZ35_09065.
- H+ + NADH + Trans-Oct-2-enoyl-[acyl-carrier protein] -> NAD+ + Octanoyl acyl carrier protein in the cytosol. Enoyl-[acyl-carrier-protein] reductase (NADH) (n-C8:0) (EC 2.3.1.-), encoded by DKZ35_09085.
- H+ + Malonyl acyl carrier protein + Octanoyl acyl carrier protein -> 3-Oxodecanoyl-[acyl-carrier protein] + Acyl carrier protein + CO2 in the cytosol. 3-oxoacyl-[acyl-carrier-protein] synthase (n-C10:0) (EC 2.3.1.86), encoded by b2323_missing or DKZ35_09055.
- 3-Oxodecanoyl-[acyl-carrier protein] + H+ + NADPH <-> (R)-3-Hydroxydecanoyl-[acyl-carrier protein] + NADP+ in the cytosol. 3-oxoacyl-[acyl-carrier-protein] reductase (n-C10:0) (EC 1.1.1.100, 2.3.1.-, 2.3.1.85, 2.3.1.86), encoded by DKZ35_09050.
- (R)-3-Hydroxydecanoyl-[acyl-carrier protein] -> H2O + Trans-Dec-2-enoyl-[acyl-carrier protein] in the cytosol. 3-hydroxyacyl-[acyl-carrier-protein] dehydratase (n-C10:0) (EC 2.3.1.-, 2.3.1.85, 2.3.1.86, 4.2.1.58, 4.2.1.59, 4.2.1.60, 4.2.1.61), encoded by b0954_missing or DKZ35_09065.
- H+ + NADH + Trans-Dec-2-enoyl-[acyl-carrier protein] -> Decanoyl-ACP (n-C10:0ACP) + NAD+ in the cytosol. Enoyl-[acyl-carrier-protein] reductase (NADH) (n-C10:0) (EC 2.3.1.-), encoded by DKZ35_09085.
- Decanoyl-ACP (n-C10:0ACP) + H+ + Malonyl acyl carrier protein -> 3-Oxododecanoyl-[acyl-carrier protein] + Acyl carrier protein + CO2 in the cytosol. 3-oxoacyl-[acyl-carrier-protein] synthase (n-C12:0) (EC 2.3.1.86), encoded by DKZ35_09055 or b2323_missing.
- 3-Oxododecanoyl-[acyl-carrier protein] + H+ + NADPH <-> (R)-3-Hydroxydodecanoyl-[acyl-carrier protein] + NADP+ in the cytosol. 3-oxoacyl-[acyl-carrier-protein] reductase (n-C12:0) (EC 1.1.1.100, 2.3.1.-, 2.3.1.85, 2.3.1.86), encoded by DKZ35_09050.
- (R)-3-Hydroxydodecanoyl-[acyl-carrier protein] -> H2O + Trans-Dodec-2-enoyl-[acyl-carrier protein] in the cytosol. 3-hydroxyacyl-[acyl-carrier-protein] dehydratase (n-C12:0) (EC 2.3.1.-, 2.3.1.85, 2.3.1.86, 4.2.1.58, 4.2.1.59, 4.2.1.60, 4.2.1.61), encoded by DKZ35_09065 or b0954_missing.
- H+ + NADH + Trans-Dodec-2-enoyl-[acyl-carrier protein] -> Dodecanoyl-ACP (n-C12:0ACP) + NAD+ in the cytosol. Enoyl-[acyl-carrier-protein] reductase (NADH) (n-C12:0) (EC 2.3.1.-), encoded by DKZ35_09085.
- Dodecanoyl-ACP (n-C12:0ACP) + H+ + Malonyl acyl carrier protein -> 3-Oxotetradecanoyl-[acyl-carrier protein] + Acyl carrier protein + CO2 in the cytosol. 3-oxoacyl-[acyl-carrier-protein] synthase (n-C14:0) (EC 2.3.1.86), encoded by b2323_missing or DKZ35_09055.
- 3-Oxotetradecanoyl-[acyl-carrier protein] + H+ + NADPH <-> (R)-3-Hydroxytetradecanoyl-[acyl-carrier protein] + NADP+ in the cytosol. 3-oxoacyl-[acyl-carrier-protein] reductase (n-C14:0) (EC 1.1.1.100, 2.3.1.-, 2.3.1.85, 2.3.1.86), encoded by DKZ35_09050.
- (R)-3-Hydroxytetradecanoyl-[acyl-carrier protein] -> H2O + Trans-Tetradec-2-enoyl-[acyl-carrier protein] in the cytosol. 3-hydroxyacyl-[acyl-carrier-protein] dehydratase (n-C14:0) (EC 2.3.1.-, 2.3.1.85, 2.3.1.86, 4.2.1.59, 4.2.1.61), encoded by b0954_missing or DKZ35_09065.
- H+ + NADH + Trans-Tetradec-2-enoyl-[acyl-carrier protein] -> Myristoyl-ACP (n-C14:0ACP) + NAD+ in the cytosol. Enoyl-[acyl-carrier-protein] reductase (NADH) (n-C14:0) (EC 2.3.1.-), encoded by DKZ35_09085.
- H+ + Malonyl acyl carrier protein + Myristoyl-ACP (n-C14:0ACP) -> 3-Oxohexadecanoyl-[acyl-carrier protein] + Acyl carrier protein + CO2 in the cytosol. 3-oxoacyl-[acyl-carrier-protein] synthase (n-C16:0) (EC 2.3.1.86), encoded by b2323_missing or DKZ35_09055.
- 3-Oxohexadecanoyl-[acyl-carrier protein] + H+ + NADPH <-> R-3-hydroxypalmitoyl-[acyl-carrier protein] + NADP+ in the cytosol. 3-oxoacyl-[acyl-carrier-protein] reductase (n-C16:0) (EC 1.1.1.100, 2.3.1.-, 2.3.1.85, 2.3.1.86), encoded by DKZ35_09050.
- R-3-hydroxypalmitoyl-[acyl-carrier protein] -> H2O + Trans-Hexadec-2-enoyl-[acyl-carrier protein] in the cytosol. 3-hydroxyacyl-[acyl-carrier-protein] dehydratase (n-C16:0) (EC 2.3.1.-, 2.3.1.85, 2.3.1.86, 4.2.1.59, 4.2.1.61), encoded by b0954_missing or DKZ35_09065.
- H+ + NADH + Trans-Hexadec-2-enoyl-[acyl-carrier protein] -> NAD+ + Palmitoyl-ACP (n-C16:0ACP) in the cytosol. Enoyl-[acyl-carrier-protein] reductase (NADH) (n-C16:0) (EC 1.3.1.9), encoded by DKZ35_09085.
- H+ + Malonyl acyl carrier protein + Palmitoyl-ACP (n-C16:0ACP) -> 3-Oxooctadecanoyl-[acyl-carrier protein] + Acyl carrier protein + CO2 in the cytosol. 3-oxoacyl-[acyl-carrier-protein] synthase (n-C18:0) (EC 2.3.1.41), encoded by DKZ35_09055 or b2323_missing.
- 3-Oxooctadecanoyl-[acyl-carrier protein] + H+ + NADPH <-> (R)-3-Hydroxyoctadecanoyl-[acyl-carrier protein] + NADP+ in the cytosol. 3-oxoacyl-[acyl-carrier-protein] reductase (n-C18:0) (EC 1.1.1.100), encoded by DKZ35_09050.
- (R)-3-Hydroxyoctadecanoyl-[acyl-carrier protein] -> H2O + Trans-octadec-2-enoyl-[acyl-carrier protein] in the cytosol. 3-hydroxyacyl-[acyl-carrier-protein] dehydratase (n-C18:0) (EC 2.3.1.-, 4.2.1.-, 4.2.1.61), encoded by b0954_missing or DKZ35_09065.
- H+ + NADH + Trans-octadec-2-enoyl-[acyl-carrier protein] -> NAD+ + Octadecanoyl-ACP (n-C18:0ACP) in the cytosol. Enoyl-[acyl-carrier-protein] reductase (NADH) (n-C18:0) (EC 1.3.1.9), encoded by DKZ35_09085.
- H+ + NADPH + Trans-octadec-2-enoyl-[acyl-carrier protein] -> NADP+ + Octadecanoyl-ACP (n-C18:0ACP) in the cytosol. Enoyl-[acyl-carrier-protein] reductase (NADPH) (n-C18:0) (EC 1.3.1.10), encoded by DKZ35_09085.
- H+ + NADPH + Trans-Hexadec-2-enoyl-[acyl-carrier protein] -> NADP+ + Palmitoyl-ACP (n-C16:0ACP) in the cytosol. Enoyl-[acyl-carrier-protein] reductase (NADPH) (n-C16:0) (EC 1.3.1.10), encoded by DKZ35_09085.
- H+ + NADPH + Trans-Tetradec-2-enoyl-[acyl-carrier protein] -> Myristoyl-ACP (n-C14:0ACP) + NADP+ in the cytosol. Enoyl-[acyl-carrier-protein] reductase (NADPH) (n-C14:0) (EC 2.3.1.86), encoded by DKZ35_09085.
- H+ + NADPH + Trans-Dodec-2-enoyl-[acyl-carrier protein] -> Dodecanoyl-ACP (n-C12:0ACP) + NADP+ in the cytosol. Enoyl-[acyl-carrier-protein] reductase (NADPH) (n-C12:0) (EC 2.3.1.86), encoded by DKZ35_09085.
- H+ + NADPH + Trans-Dec-2-enoyl-[acyl-carrier protein] -> Decanoyl-ACP (n-C10:0ACP) + NADP+ in the cytosol. Enoyl-[acyl-carrier-protein] reductase (NADPH) (n-C10:0) (EC 2.3.1.86), encoded by DKZ35_09085.
- H+ + NADPH + Trans-Oct-2-enoyl-[acyl-carrier protein] -> NADP+ + Octanoyl acyl carrier protein in the cytosol. Enoyl-[acyl-carrier-protein] reductase (NADPH) (n-C8:0) (EC 2.3.1.86), encoded by DKZ35_09085.
- H+ + NADPH + Trans-Hex-2-enoyl-[acyl-carrier protein] -> Hexanoyl acyl carrier protein + NADP+ in the cytosol. Enoyl-[acyl-carrier-protein] reductase (NADPH) (n-C6:0) (EC 2.3.1.86), encoded by DKZ35_09085.
- But 2 enoyl acyl carrier protein + H+ + NADPH -> Butyryl acyl carrier protein + NADP+ in the cytosol. Enoyl-[acyl-carrier-protein] reductase (NADPH) (n-C4:0) (EC 2.3.1.86), encoded by DKZ35_09085.
- 2 D-Alanine + ATP <-> ADP + D-Alanyl-D-alanine + H+ + Phosphate in the cytosol. D-alanine-D-alanine ligase (reversible) (EC 6.3.2.4), encoded by DKZ35_07200 or b0092_missing.
- D-Alanyl-D-alanine + ATP + UDP-N-acetylmuramoyl-L-alanyl-D-gamma-glutamyl-meso-2,6-diaminopimelate -> ADP + H+ + Phosphate + UDP-N-acetylmuramoyl-L-alanyl-D-glutamyl-meso-2,6-diaminopimeloyl-D-alanyl-D-alanine in the cytosol. UDP-N-acetylmuramoyl-L-alanyl-D-glutamyl-meso-2,6-diaminopimeloyl-D-alanyl-D-alanine synthetase (EC 6.3.2.10), encoded by DKZ35_05390.
- Undecaprenyl phosphate + UDP-N-acetylmuramoyl-L-alanyl-D-glutamyl-meso-2,6-diaminopimeloyl-D-alanyl-D-alanine -> Undecaprenyl-diphospho-N-acetylmuramoyl-L-alanyl-D-glutamyl-meso-2,6-diaminopimeloyl-D-alanyl-D-alanine + UMP in the cytosol. Phospho-N-acetylmuramoyl-pentapeptide-transferase (meso-2,6-diaminopimelate) (EC 2.7.8.13), encoded by DKZ35_00065.
- UDP-N-acetyl-D-glucosamine + Undecaprenyl-diphospho-N-acetylmuramoyl-L-alanyl-D-glutamyl-meso-2,6-diaminopimeloyl-D-alanyl-D-alanine -> H+ + Undecaprenyl-diphospho-N-acetylmuramoyl-(N-acetylglucosamine)-L-ala-D-glu-meso-2,6-diaminopimeloyl-D-ala-D-ala + UDP in the cytosol. UDP-N-acetylglucosamine-N-acetylmuramyl-(pentapeptide)pyrophosphoryl-undecaprenol N-acetylglucosamine transferase (EC 2.4.1.227), encoded by DKZ35_00075.
- Undecaprenyl phosphate + UDPglucose <-> Undecaprenol-diphosphate-glucose + UMP in the cytosol. Undecaprenyl-phosphate glucose phosphotransferase, encoded by DKZ35_08090.
- Acetyl-CoA + D-Glucosamine 1-phosphate -> N-Acetyl-D-glucosamine 1-phosphate + CoA + H+ in the cytosol. Glucosamine-1-phosphate N-acetyltransferase (EC 2.3.1.157, 2.3.1.4), encoded by DKZ35_00745.
- N-Acetyl-D-glucosamine 1-phosphate + H+ + UTP -> Diphosphate + UDP-N-acetyl-D-glucosamine in the cytosol. UDP-N-acetylglucosamine diphosphorylase (EC 2.7.7.23), encoded by DKZ35_00745.
- Poly-?-1,6-N-acetyl-D-glucosamine + UDP <-> UDP-N-acetyl-D-glucosamine in the cytosol. Poly-?-1,6-N-acetyl-D-glucosamine synthase, encoded by b1021_missing and DKZ35_08010.
- UDP-N-acetyl-D-glucosamine <-> UDP-N-acetyl-D-mannosamine in the cytosol. UDP-N-acetylglucosamine 2-epimerase (EC 5.1.3.14), encoded by DKZ35_01825 or DKZ35_11470.
- Phosphoenolpyruvate + UDP-N-acetyl-D-glucosamine -> Phosphate + UDP-N-acetyl-3-O-(1-carboxyvinyl)-D-glucosamine in the cytosol. UDP-N-acetylglucosamine 1-carboxyvinyltransferase (EC 2.5.1.7), encoded by DKZ35_10875 or DKZ35_05450.
- H+ + NADPH + UDP-N-acetyl-3-O-(1-carboxyvinyl)-D-glucosamine -> NADP+ + UDP-N-acetylmuramate in the cytosol. UDP-N-acetylenolpyruvoylglucosamine reductase (EC 1.3.1.98), encoded by DKZ35_11410.
- L-Alanine + ATP + UDP-N-acetylmuramate -> ADP + H+ + Phosphate + UDP-N-acetylmuramoyl-L-alanine in the cytosol. UDP-N-acetylmuramoyl-L-alanine synthetase (EC 6.3.2.8), encoded by DKZ35_01125.
- ATP + D-Glutamate + UDP-N-acetylmuramoyl-L-alanine -> ADP + H+ + Phosphate + UDP-N-acetylmuramoyl-L-alanyl-D-glutamate in the cytosol. UDP-N-acetylmuramoyl-L-alanyl-D-glutamate synthetase (EC 6.3.2.9), encoded by DKZ35_00070.
- Meso-2,6-Diaminoheptanedioate + ATP + UDP-N-acetylmuramoyl-L-alanyl-D-glutamate -> ADP + H+ + Phosphate + UDP-N-acetylmuramoyl-L-alanyl-D-gamma-glutamyl-meso-2,6-diaminopimelate in the cytosol. UDP-N-acetylmuramoyl-L-alanyl-D-glutamyl-meso-2,6-diaminopimelate synthetase (EC 6.3.2.13), encoded by DKZ35_06105 or DKZ35_09400.
- DTTP + D-Glucose 1-phosphate + H+ -> DTDPglucose + Diphosphate in the cytosol. Glucose 1 phosphate thymidylyltransferase, encoded by DKZ35_11020 or DKZ35_08585.
- DTDPglucose -> DTDP-4-dehydro-6-deoxy-D-glucose + H2O in the cytosol. DTDPglucose 4,6-dehydratase (EC 4.2.1.46), encoded by DKZ35_11010 or b2041_missing.
- DTDP-4-dehydro-6-deoxy-D-glucose -> DTDP-4-dehydro-6-deoxy-L-mannose in the cytosol. DTDP-4-dehydrorhamnose 3,5-epimerase (EC 5.1.3.13), encoded by DKZ35_11015.
- DTDP 6 deoxy L mannose + NADP+ <-> DTDP-4-dehydro-6-deoxy-L-mannose + H+ + NADPH in the cytosol. DTDP 4 dehydrorhamnose reductase (EC 1.1.1.133), encoded by DKZ35_11005.
- DTTP + D-Glucose 1-phosphate + H+ -> DTDPglucose + Diphosphate in the cytosol. Glucose-1-phosphate thymidylyltransferase (EC 2.7.7.24), encoded by DKZ35_11020 or b3789_missing.
- D-Glucose 1-phosphate + H+ + UTP <-> Diphosphate + UDPglucose in the cytosol. UTP-glucose-1-phosphate uridylyltransferase (irreversible) (EC 2.7.7.64, 2.7.7.9), encoded by DKZ35_03525.
- D-Fructose 6-phosphate + L-Glutamine -> D-Glucosamine 6-phosphate + L-Glutamate in the cytosol. Glutamine-fructose-6-phosphate transaminase (EC 2.6.1.16), encoded by DKZ35_07165.
- D-Glucosamine 1-phosphate <-> D-Glucosamine 6-phosphate in the cytosol. Phosphoglucosamine mutase (EC 5.4.2.10), encoded by DKZ35_07170.
- D-Glutamate <-> L-Glutamate in the cytosol. Glutamate racemase (EC 5.1.1.3), encoded by DKZ35_02795.
- H2O + 1D-myo-Inositol 1-phosphate -> Myo-Inositol + Phosphate in the cytosol. Myo-inositol 1-phosphatase (EC 3.1.3.25), encoded by DKZ35_00300 or DKZ35_09235.
- H2O + Undecaprenyl diphosphate -> H+ + Phosphate + Undecaprenyl phosphate in the cytosol. Undecaprenyl-diphosphatase, no gene assigned.
- UDPgalactose -> UDP-D-galacto-1,4-furanose in the cytosol. UDPgalactopyranose mutase (EC 5.4.99.9), encoded by DKZ35_08555 or lp_1219_missing.
- H2O + Isoprimeverose -> D-Glucose + D-Xylose in the cytosol. ?-D-xyloside xylohydrolase, encoded by DKZ35_08200.

Genes: b0954_missing, DKZ35_09065, DKZ35_09050, b2323_missing, DKZ35_09055, DKZ35_07200, b0092_missing, DKZ35_09085, DKZ35_01705, DKZ35_00745, DKZ35_11020, DKZ35_08585, b3789_missing, DKZ35_03525, DKZ35_07165, DKZ35_02795, DKZ35_00300, DKZ35_09235, DKZ35_00065, DKZ35_07170, b1021_missing, DKZ35_08010, DKZ35_11015, DKZ35_11005, DKZ35_11010, b2041_missing, DKZ35_06105, DKZ35_09400, DKZ35_01825, DKZ35_11470, DKZ35_10875, DKZ35_05450, DKZ35_00075, DKZ35_00070, DKZ35_01125, DKZ35_11410, DKZ35_08555, lp_1219_missing, DKZ35_08090, DKZ35_05390, DKZ35_08200